Path2Models BMID000000142626: Nitrogen metabolism
Organism: Yersinia enterocolitica subsp. palearctica serotype O:3 (strain DSM 13030 / CIP 106945 / Y11)
16 reactions and 16 genes.
The model assigns no subsystems; reactions are grouped by the KEGG pathway of their KEGG reaction, so a group may be only a fragment of its pathway. Arrows are two-way because the pipeline did not curate directions.

1. L-Glutamate:ammonia ligase (ADP-forming) (MNXR32767_i), EC 6.3.1.2
   H(+) + L-glutamine zwitterion + ADP + phosphate <-> NH4(+) + ATP + L-glutamate  (intracellular)
   Genes: glnA [Y11_29341] or glsA [Y11_06811] or glsB [Y11_23421] or glsA [Y11_25631]

2. L-Glutamate:NADP+ oxidoreductase (transaminating) (MNXR31609_i), EC 1.4.1.13
   H(+) + 2-oxoglutarate + L-glutamine zwitterion + NADPH <-> NADP(+) + 2 L-glutamate  (intracellular)
   Genes: gltB [Y11_26251] or Y11_RS12375 [Y11_26261] or gdhA [Y11_31441] or asnB [Y11_19041]

3. L-glutamate:NAD+ oxidoreductase (transaminating) (MNXR31608_i), EC 1.4.1.14
   H(+) + NADH(2-) + 2-oxoglutarate + L-glutamine zwitterion <-> NAD(+) + 2 L-glutamate  (intracellular)
   Genes: gltB [Y11_26251] or Y11_RS12375 [Y11_26261] or gdhA [Y11_31441] or asnB [Y11_19041]

4. L-Glutamate:NADP+ oxidoreductase (deaminating) (MNXR33333_i), EC 1.4.1.13, 1.4.1.2, 1.4.1.3, 1.4.1.4
   H2O + NADP(+) + L-glutamate <-> H(+) + NH4(+) + 2-oxoglutarate + NADPH  (intracellular)
   Genes: gdhA [Y11_31441] or gltB [Y11_26251] or Y11_RS12375 [Y11_26261]

5. L-glutamate:NAD+ oxidoreductase (deaminating) (MNXR32818_i), EC 1.4.1.2, 1.4.1.3, 1.4.1.4
   H2O + NAD(+) + L-glutamate <-> H(+) + NADH(2-) + NH4(+) + 2-oxoglutarate  (intracellular)
   Genes: gdhA [Y11_31441] or gltB [Y11_26251] or Y11_RS12375 [Y11_26261]

6. NIRBD-RXN.c (MNXR55793_i), EC 1.6.6.-, 1.7.1.4
   5 H(+) + 3 NADH(2-) + nitrite <-> NH4(+) + 2 H2O + 3 NAD(+)  (intracellular)
   Genes: nirD [Y11_32421] or nirB [Y11_32431] or nrfA [Y11_04801]

7. nitrite:NAD+ oxidoreductase (MNXR10236_i), EC 1.17.3.2, 1.7.1.1, 1.7.1.2
   H(+) + NADH(2-) + nitrate <-> nitrite + H2O + NAD(+)  (intracellular)
   Genes: napA [Y11_00371] or napB [Y11_00381]

8. nitrite:acceptor oxidoreductase (MNXR56726_i), EC 1.7.99.4
   nitrite + H2O + an oxidized electron acceptor <-> nitrate + AH2  (intracellular)
   Genes: napA [Y11_00371] or napB [Y11_00381]

9. nitrite:ferredoxin oxidoreductase (MNXR7602_i), EC 1.7.7.2
   nitrite + 2 oxidized ferredoxin + H2O <-> 2 reduced ferredoxin + nitrate  (intracellular)
   Genes: napA [Y11_00371] or napB [Y11_00381]

10. reduced ferredoxin:dinitrogen oxidoreductase (ATP-hydrolysing) (MNXR56267_i), EC 1.18.6.1
   8 H(+) + 8 reduced ferredoxin + 16 H2O + 16 ATP + dinitrogen <-> 2 NH4(+) + 8 oxidized ferredoxin + 16 ADP + 16 phosphate + H2  (intracellular)
   Genes: fldA [Y11_18921]

11. Ammonia:ferredoxin oxidoreductase (MNXR56716_i), EC 1.7.7.1
   7 H(+) + nitrite + 6 reduced ferredoxin <-> NH4(+) + 6 oxidized ferredoxin + 2 H2O  (intracellular)
   Genes: nrfA [Y11_04801] or nirD [Y11_32421] or nirB [Y11_32431]

12. ammonia:ferricytochrome-c oxidoreductase (MNXR16264_i), EC 1.7.2.2
   6 H(+) + nitrite + 6 ferrocytochrome c <-> NH4(+) + 2 H2O + 6 ferricytochrome c  (intracellular)
   Genes: nrfA [Y11_04801] or nirD [Y11_32421] or nirB [Y11_32431]

13. Nitrite reductase (NAD(P)H) (MNXR55794_i), EC 1.7.1.4
   5 H(+) + nitrite + 3 NADPH <-> NH4(+) + 2 H2O + 3 NADP(+)  (intracellular)
   Genes: nirD [Y11_32421] or nirB [Y11_32431] or nrfA [Y11_04801]

14. nitrite:NADP+ oxidoreductase (MNXR6576_i), EC 1.7.1.1, 1.7.1.2, 1.7.1.3
   H(+) + nitrate + NADPH <-> nitrite + H2O + NADP(+)  (intracellular)
   Genes: napA [Y11_00371] or napB [Y11_00381]

15. Reduced flavodoxin:dinitrogen oxidoreductase (ATP-hydrolysing) (MNXR59798_i), EC 1.19.6.1
   H2O + ATP + 6 a reduced flavodoxin + dinitrogen <-> 2 NH4(+) + 6 an oxidized flavodoxin + ADP + phosphate  (intracellular)
   Genes: fldA [Y11_18921]

16. carbonate hydro-lyase (carbon-dioxide-forming) (MNXR2856_i), EC 1.6.5.4, 4.2.1.1
   H(+) + bicarbonate <-> CO(2) + H2O  (intracellular)
   Genes: Y11_RS01350 [Y11_02911] or can [Y11_39461] or Y11_RS19155 [Y11_40291]